Pathway: Biotin metabolism - Sphingobium sp. JS3065
KEGG pathway spjs00780
Organism: Sphingobium sp. JS3065 (Prokaryotes > Bacteria > Alphaproteobacteria > Sphingobium)
The steps and any description are KEGG's general ones. This genome's genes are matched to them by orthology.
Only part of this genome's gene assignments is listed here.
Class: Metabolism > Metabolism of cofactors and vitamins

Biotin (vitamin H or vitamin B7) is the essential cofactor of biotin-dependent carboxylases, such as pyruvate carboxylase and acetyl-CoA carboxylase. Mammals cannot synthesize biotin, while in bacteria, fungi, and plants it is synthesized from pimelate thioester through different pathways. In E. coli and many organisms, pimelate thioester is derived from malonyl-ACP. The pathway starts with the methylation to malonyl-ACP methyl ester, followed by the fatty acid chain elongation cycle to form pimeloyl-ACP methyl ester, which is then demethylated to form pimeloyl-ACP. Pimeloyl-ACP is converted to biotin through the final four steps in the biotin bicyclic ring assembly, which are conserved among biotin-producing organisms. In B. subtilis, biotin is derived from pimeloyl-ACP formed by oxidative cleavage of long-chain acyl-ACPs. Some bacteria synthesize biotin from pimeloyl-CoA derived from pimelate. Biotin is covalently attached to biotin-dependent carboxylase by biotin protein ligase, also known as holocarboxylase synthase in mammals, to form an active holocarboxylase. After degradation of the biotinylated carboxylase into biocytin, it is further degraded by biotinidase to release free biotin, which is recycled in holocarboxylase synthesis. Biotin is catabolized by beta-oxidation of the valeric acid side chain or oxidation of sulfur in the heterocyclic ring.

## Pimeloyl-ACP biosynthesis, BioC-BioH pathway, malonyl-ACP => pimeloyl-ACP (module M00572, partly present)
1) Malonyl-[acyl-carrier protein] => Malonyl-[acp] methyl ester. Reaction R09543.
2) Malonyl-[acp] methyl ester => 3-Ketoglutaryl-[acp] methyl ester. Malonyl-[acp] methyl ester + Malonyl-[acyl-carrier protein] <=> 3-Ketoglutaryl-[acp] methyl ester + CO2 + Acyl-carrier protein (R10115, EC 2.3.1.179). Catalysed by 3-oxoacyl-[acyl-carrier-protein] synthase II: fabF (NUH86_01110).
3) 3-Ketoglutaryl-[acp] methyl ester => 3-Hydroxyglutaryl-[acp] methyl ester. 3-Ketoglutaryl-[acp] methyl ester + NADPH + H+ <=> 3-Hydroxyglutaryl-[acp] methyl ester + NADP+ (R10116, EC 1.1.1.100). Catalysed by 3-oxoacyl-[acyl-carrier protein] reductase: fabG (NUH86_01100).
4) 3-Hydroxyglutaryl-[acp] methyl ester => Enoylglutaryl-[acp] methyl ester. 3-Hydroxyglutaryl-[acp] methyl ester <=> Enoylglutaryl-[acp] methyl ester + H2O (R10117, EC 4.2.1.59). Catalysed by 3-hydroxyacyl-[acyl-carrier-protein] dehydratase: fabZ (NUH86_09260).
5) Enoylglutaryl-[acp] methyl ester => Glutaryl-[acp] methyl ester. Enoylglutaryl-[acp] methyl ester + NADPH + H+ <=> Glutaryl-[acp] methyl ester + NADP+ (R10118, EC 1.3.1.10). Catalysed by enoyl-[acyl-carrier protein] reductase I: fabI (NUH86_13025).
6) Glutaryl-[acp] methyl ester => 3-Ketopimeloyl-[acp] methyl ester. Glutaryl-[acp] methyl ester + Malonyl-[acyl-carrier protein] <=> 3-Ketopimeloyl-[acp] methyl ester + CO2 + Acyl-carrier protein (R10119, EC 2.3.1.179). Catalysed by 3-oxoacyl-[acyl-carrier-protein] synthase II: fabF.
7) 3-Ketopimeloyl-[acp] methyl ester => 3-Hydroxypimeloyl-[acp] methyl ester. 3-Ketopimeloyl-[acp] methyl ester + NADPH + H+ <=> 3-Hydroxypimeloyl-[acp] methyl ester + NADP+ (R10120, EC 1.1.1.100). Catalysed by 3-oxoacyl-[acyl-carrier protein] reductase: fabG.
8) 3-Hydroxypimeloyl-[acp] methyl ester => Enoylpimeloyl-[acp] methyl ester. 3-Hydroxypimeloyl-[acp] methyl ester <=> Enoylpimeloyl-[acp] methyl ester + H2O (R10121, EC 4.2.1.59). Catalysed by 3-hydroxyacyl-[acyl-carrier-protein] dehydratase: fabZ.
9) Enoylpimeloyl-[acp] methyl ester => Pimeloyl-[acyl-carrier protein] methyl ester. Enoylpimeloyl-[acp] methyl ester + NADPH + H+ <=> Pimeloyl-[acyl-carrier protein] methyl ester + NADP+ (R10122, EC 1.3.1.10). Catalysed by enoyl-[acyl-carrier protein] reductase I: fabI.
10) Pimeloyl-[acyl-carrier protein] methyl ester => Pimeloyl-[acyl-carrier protein]. Reaction R09725.

## Further reactions
- 7,8-Diaminononanoate => Dethiobiotin. ATP + 7,8-Diaminononanoate + CO2 <=> ADP + Orthophosphate + Dethiobiotin (R03182, EC 6.3.3.3). Catalysed by dethiobiotin synthetase: bioD (NUH86_14800).
- Dethiobiotin => Biotin. Dethiobiotin + Sulfur donor + 2 S-Adenosyl-L-methionine + 2 e- + 2 H+ <=> Biotin + 2 L-Methionine + 2 5'-Deoxyadenosine (R01078, EC 2.8.1.6). Catalysed by biotin synthase: bioB (NUH86_05890).
- 8-Amino-7-(carboxyamino)nonanoate => Dethiobiotin. 8-Amino-7-(carboxyamino)nonanoate + ATP <=> Dethiobiotin + ADP + Orthophosphate (R12934, EC 6.3.3.3). Catalysed by dethiobiotin synthetase: bioD.

## Modules complete in this genome
- Biotin biosynthesis, pimeloyl-ACP/CoA => biotin (M00123)
